Butanoate metabolism in Levilactobacillus brevis
Subsystem of Lactobacillus brevis strain HF01 (Tjmoutinho/Lactobacillus), a genome-scale metabolic model of Levilactobacillus brevis. It holds 3 reactions and 2 genes.
The model file names no subsystems; reactions are grouped by the subsystem or pathway that their identifiers have in BiGG, VMH, KEGG or MetaCyc, so a group may be only a fragment of its pathway.

reaction | equation | compartment | EC | gene rule | PMID
rxn02112_c: (R,R)-Butane-2,3-diol:NAD+ oxidoreductase | NAD + BDOH <-> NADH + H+ + ACTN | cytosol | 1.1.1.4 | 1580_._131_._peg_._603 | -
rxn02115_c: (R)-Acetoin racemase | ACTN <-> (S)-Acetoin | cytosol | 5.1.2.4 | 1580_._131_._peg_._2511 | -
rxn01685_c: Acetoin:NAD+ oxidoreductase | NAD + ACTN <-> NADH + H+ + DTYL | cytosol | 1.1.1.-, 1.1.1.304, 1.1.1.5 | 1580_._131_._peg_._603 | -

Genes: 1580_._131_._peg_._603, 1580_._131_._peg_._2511